Phenylalanine metabolism in Enterococcus faecalis B594
Subsystem of AGORA2 Enterococcus faecalis B594, a genome-scale metabolic model of Enterococcus faecalis B594, version 2.01. It holds 11 reactions and 14 genes.

- D-Erythrose 4-phosphate + H2O + Phosphoenolpyruvate => 2-Dehydro-3-deoxy-D-arabino-heptonate 7-phosphate + phosphate in the cytosol. 3-deoxy-D-arabino-heptulosonate 7-phosphate synthetase (EC 4.1.2.15), encoded by unknown genes and SAW_RS11595.
- 2-Dehydro-3-deoxy-D-arabino-heptonate 7-phosphate => 3-Dehydroquinate + phosphate in the cytosol. 3-dehydroquinate synthase (EC 4.2.3.4), encoded by SAW_RS11600.
- 3-Dehydroquinate => 3-Dehydroshikimate + H2O in the cytosol. 3-dehydroquinate dehydratase, irreversible (EC 4.2.1.10), encoded by SAW_RS12395.
- 3-Dehydroshikimate + H+ + NADPH <=> NADP+ + Shikimate in the cytosol. shikimate dehydrogenase (EC 1.1.1.25), encoded by SAW_RS11590.
- ATP + Shikimate => ADP + H+ + Shikimate 5-phosphate in the cytosol. shikimate kinase (EC 2.7.1.71), encoded by 1157365.3.1514_1.peg.
- Phosphoenolpyruvate + Shikimate 5-phosphate <=> 5-O-(1-Carboxyvinyl)-3-phosphoshikimate + phosphate in the cytosol. 3-phosphoshikimate 1-carboxyvinyltransferase (EC 2.5.1.19), encoded by 1157365.3.1513.peg.
- 5-O-(1-Carboxyvinyl)-3-phosphoshikimate => chorismate + phosphate in the cytosol. chorismate synthase (EC 4.2.3.5), encoded by 1157365.3.1511.peg.
- chorismate => Prephenate in the cytosol. chorismate mutase (EC 5.4.99.5), encoded by 1157365.3.1033_10.peg or 1157365.3.238_10.peg or 1157365.3.2793_10.peg.
- L-Arogenate + Oxaloacetate <=> L-aspartate + Prephenate in the cytosol. L-arogenate:2-oxoglutarate aminotransferase (EC 2.6.1.57), encoded by 1157365.3.155_21.peg or 1157365.3.2221_21.peg or 1157365.3.866_21.peg.
- H+ + Prephenate => CO2 + H2O + keto-phenylpyruvate in the cytosol. prephenate dehydratase (EC 4.2.1.51), encoded by 1157365.3.1515_13.peg.
- 2-Oxoglutarate + L-phenylalanine <=> L-glutamate + keto-phenylpyruvate in the cytosol. Phenylalanine Transaminase (EC 2.6.1.1, 2.6.1.42, 2.6.1.5, 2.6.1.57, 2.6.1.58, 2.6.1.9), encoded by 1157365.3.155_21.peg or 1157365.3.2221_21.peg or 1157365.3.866_21.peg.

Genes: 1157365.3.1033_10.peg, 1157365.3.238_10.peg, 1157365.3.2793_10.peg, 1157365.3.1511.peg, SAW_RS11595, SAW_RS11600, SAW_RS12395, 1157365.3.155_21.peg, 1157365.3.2221_21.peg, 1157365.3.866_21.peg, 1157365.3.1515_13.peg, 1157365.3.1513.peg, SAW_RS11590, 1157365.3.1514_1.peg